Glutathione metabolism in Levilactobacillus brevis
Subsystem of Lactobacillus brevis strain D6 (Tjmoutinho/Lactobacillus), a genome-scale metabolic model of Levilactobacillus brevis. It holds 5 reactions and 6 genes.
The model file names no subsystems; reactions are grouped by the subsystem or pathway that their identifiers have in BiGG, VMH, KEGG or MetaCyc, so a group may be only a fragment of its pathway.

1. L-cysteinylglycine dipeptidase (rxn00650_c), EC 3.4.11.1, 3.4.11.2, 3.4.11.23
   H2O + Cys-Gly ⇌ Glycine + L-Cysteine  (cytosol)
   Genes: (1580__SBML_DOT@SBML_DOT__peg_._2589 or 1580__SBML_DOT@SBML_DOT__peg_._817) or 1580__SBML_DOT@SBML_DOT__peg_._89

2. L-Glutamate:L-cysteine gamma-ligase (ADP-forming) (rxn00646_c), EC 6.3.2.2
   ATP + L-Glutamate + L-Cysteine → ADP + Phosphate + H+ + gamma-Glutamylcysteine  (cytosol)
   Genes: 1580__SBML_DOT@SBML_DOT__peg_._334

3. glutathione gamma-glutamylaminopeptidase (rxn00350_c), EC 2.3.2.2, 3.4.19.13
   L-Glutamate + Cys-Gly → H2O + GSH  (cytosol)

4. Glutathione:hydrogen-peroxide oxidoreductase (rxn00205_c), EC 1.11.1.9
   H2O2 + 2 GSH → 2 H2O + Oxidized glutathione  (cytosol)
   Genes: 1580__SBML_DOT@SBML_DOT__peg_._2585 or 1580__SBML_DOT@SBML_DOT__peg_._2585

5. Thiosulfate:thiol sulfurtransferase (rxn06060_c), EC 2.8.1.3
   2 GSH + H2S2O3 ⇌ H+ + Sulfite + Oxidized glutathione + H2S  (cytosol)
   Genes: 1580__SBML_DOT@SBML_DOT__peg_._183